Cardiolipin Biosynthesis CL(20:5(5Z,8Z,11Z,14Z,17Z)/14:0/20:3(11Z,14Z,17Z)/22:5(7Z,10Z,13Z,16Z,19Z)) (SMP0229474)

Organism: Homo sapiens
Category: Metabolite Pathway / Metabolic

Reactions among these elements
1. Dihydroxyacetone phosphate + NADH => Glycerol 3-phosphate + NAD; catalyst: Glycerol-3-phosphate dehydrogenase [NAD(+)], cytoplasmic (GPD1)
2. Eicosapentaenoyl-CoA + Glycerol 3-phosphate => Coenzyme A + LysoPA(20:5(5Z,8Z,11Z,14Z,17Z)/0:0); catalyst: Glycerol-3-phosphate acyltransferase (GPAM)

Proteins
Glycerol-3-phosphate dehydrogenase [NAD(+)], cytoplasmic (GPD1, P21695); 1-Acyl-sn-glycerol-3-phosphate acyltransferase epsilon (AGPAT5, Q9NUQ2); Phosphatidate cytidylyltransferase 2 (CDS2, O95674); CDP-diacylglycerol--glycerol-3-phosphate 3-phosphatidyltransferase, mitochondrial (PGS1, Q32NB8); Phosphatidylglycerophosphatase and protein-tyrosine phosphatase 1 (PTPMT1, Q8WUK0); Cardiolipin synthase (CRLS1, Q9UJA2); Glycerol-3-phosphate acyltransferase

Genes in the diagram
GPAM

Metabolites
Coenzyme A; Cytidine monophosphate; Cytidine triphosphate; Dihydroxyacetone phosphate; Eicosapentaenoyl-CoA; Glycerol 3-phosphate; Hydrogen Ion; LysoPA(20:5(5Z,8Z,11Z,14Z,17Z)/0:0); NAD; NADH; PA(20:5(5Z,8Z,11Z,14Z,17Z)/14:0); PG(16:0/16:0); Phosphate; Pyrophosphate; Tetradecanoyl-CoA ; Water

Description
Cardiolipin (CL) is an important component of the inner mitochondrial membrane where it constitutes about 20% of the total lipid composition. It is essential for the optimal function of numerous enzymes that are involved in mitochondrial energy metabolism (Wikipedia). Cardiolipin biosynthesis occurs mainly in the mitochondria, but there also exists an alternative synthesis route for CDP-diacylglycerol that takes place in the endoplasmic reticulum. This second route may supplement this pathway. All membrane-localized enzymes are coloured dark green in the image. First, dihydroxyacetone phosphate (or glycerone phosphate) from glycolysis is used by the cytosolic enzyme glycerol-3-phosphate dehydrogenase [NAD(+)] to synthesize sn-glycerol 3-phosphate. Second, the mitochondrial outer membrane enzyme glycerol-3-phosphate acyltransferase esterifies an acyl-group to the sn-1 position of sn-glycerol 3-phosphate to form 1-acyl-sn-glycerol 3-phosphate (lysophosphatidic acid or LPA). Third, the enzyme 1-acyl-sn-glycerol-3-phosphate acyltransferase converts LPA into phosphatidic acid (PA or 1,2-diacyl-sn-glycerol 3-phosphate) by esterifying an acyl-group to the sn-2 position of the glycerol backbone. PA is then transferred to the inner mitochondrial membrane to continue cardiolipin synthesis. Fourth, magnesium-dependent phosphatidate cytidylyltransferase catalyzes the conversion of PA into CDP-diacylglycerol. Fifth, CDP-diacylglycerol--glycerol-3-phosphate 3-phosphatidyltransferase synthesizes phosphatidylglycerophosphate (PGP). Sixth, phosphatidylglycerophosphatase and protein-tyrosine phosphatase dephosphorylates PGP to form phosphatidylglycerol (PG). Last, cardiolipin synthase catalyzes the synthesis of cardiolipin by transferring a phosphatidyl group from a second CDP-diacylglycerol to PG. It requires a divalent metal cation cofactor.

References
PMID 16678169, PMID 21173190, PMID 22409430, PMID 18238778, PMID 16460752, PMID 24549054, PMID 7772607, PMID 14702039, PMID 17974005